Lysine metabolism in Streptococcus pneumoniae GA04375
Subsystem of AGORA2 Streptococcus pneumoniae GA04375, a genome-scale metabolic model of Streptococcus pneumoniae GA04375, version 2.01. It holds 8 reactions and 6 genes.

1. 4-hydroxy-tetrahydrodipicolinate synthase (4HTHDS)
   L-Aspartate 4-semialdehyde + Pyruvate <=> 4-hydroxy-tetrahydrodipicolinate + H2O + H+  (cytosol)
   Genes: 760746.3.1109.peg

2. 4-hydroxy-tetrahydrodipicolinate reductase (4HTHDR)
   4-hydroxy-tetrahydrodipicolinate + H+ + NADH <=> H2O + NAD+ + 2,3,4,5-Tetrahydrodipicolinate  (cytosol)
   Genes: 760746.3.1459.peg

3. L,L-diaminopimelate aminotransferase (irreversible) (26DAPLLATi)
   L-glutamate + H2O + H+ + 2,3,4,5-Tetrahydrodipicolinate => LL-2,6-Diaminoheptanedioate + 2-Oxoglutarate  (cytosol)
   Genes: 760746.3.1993.peg

4. Acetyl-L,L-diaminopimelate aminotransferase (ACEDIPIT), EC 2.6.1.-
   2-Oxoglutarate + N6-Acetyl-LL-2,6-diaminoheptanedioate <=> N Acetyl L 2 amino 6 oxopimelate + L-glutamate  (cytosol)
   Genes: 760746.3.1992.peg

5. 2,3,4,5-Tetrahydrodipicolinate conversion to L-2-Amino-6-oxopimelate (spontaneous) (L2A6OD2s)
   H2O + H+ + 2,3,4,5-Tetrahydrodipicolinate => L-2-Amino-6-oxopimelate  (cytosol)

6. N-acetyl-L,L-diaminopimelate deacetylase irreversible (DAPDAi)
   H2O + N6-Acetyl-LL-2,6-diaminoheptanedioate => LL-2,6-Diaminoheptanedioate + Acetate  (cytosol)
   Genes: SPAR5_RS12830

7. diaminopimelate decarboxylase (DAPDC), EC 4.1.1.20
   meso-2,6-Diaminoheptanedioate + H+ => CO2 + L-lysine  (cytosol)

8. lysine decarboxylase (LYSDC), EC 4.1.1.18
   H+ + L-lysine => 1,5-Diaminopentane + CO2  (cytosol)
   Genes: SPAR5_RS07430